One subsystem of AGORA2 Enterococcus faecalis B2867, a genome-scale metabolic model of Enterococcus faecalis B2867, version 2.01: 5 reactions and 6 genes.

1. 3-Hydroxy-L-Tyrosine Carboxy-Lyase, EC 4.1.1.28
   L-dopa + H+ -> CO2 + Dopamine  (cytosol)
   Genes: 1157393.3.700.peg

2. prephenate dehydrogenase, EC 1.3.1.12
   NAD+ + Prephenate -> 3-(4-hydroxyphenyl)pyruvate + CO2 + NADH  (cytosol)
   Genes: 1157393.3.1593_15.peg

3. Tyrosine Transaminase, EC 2.6.1.1, 2.6.1.5, 2.6.1.57, 2.6.1.9
   2-Oxoglutarate + L-tyrosine <-> 3-(4-hydroxyphenyl)pyruvate + L-glutamate  (cytosol)
   Genes: 1157393.3.160_21.peg or 1157393.3.2305_21.peg or 1157393.3.946_21.peg

4. PrephenateNADP+ oxidoreductase(decarboxylating), EC 1.3.1.13
   NADP+ + Prephenate -> 3-(4-hydroxyphenyl)pyruvate + CO2 + NADPH  (cytosol)
   Genes: SOS_RS09665

5. L-Tyrosine Carboxy-Lyase, EC 4.1.1.25, 4.1.1.28
   H+ + L-tyrosine -> CO2 + Tyramine  (cytosol)
   Genes: 1157393.3.700.peg

Subsystem: Tyrosine metabolism